GCA_036503815.1 (dienerlab/2026_strain_course): glutathione-glutaredoxin redox reactions
Organism: an organism or community that the file does not name
3 reactions.

reaction | equation | compartment | EC | gene rule | PMID
rxn06256_c0: Glutathione:protein-disulfide oxidoreductase | 2 GSH + Insulin ⇌ Oxidized glutathione + Insulin dithiol | cytosol | 1.8.4.2 | - | -
rxn06527_c0: Glutathione:protein-disulfide oxidoreductase | Oxidized glutathione + Protein dithiol ⇌ 2 GSH + Protein disulfide | cytosol | 1.8.4.2 | - | -
rxn08670_c0: glutaredoxin reductase | 2 GSH + glutaredoxin (oxidized) ⇌ Oxidized glutathione + glutaredoxin (reduced) | cytosol | 1.8.4.2 | - | -